# Cardiolipin Biosynthesis CL(18:1(9Z)/22:5(4Z,7Z,10Z,13Z,16Z)/20:2(11Z,14Z)/18:4(6Z,9Z,12Z,15Z)) (SMP0216008, PW217701)

Organism: Homo sapiens
Category: Metabolite Pathway / Metabolic

## Reactions among these elements
1. Dihydroxyacetone phosphate + NADH => Glycerol 3-phosphate + NAD; catalyst: Glycerol-3-phosphate dehydrogenase [NAD(+)], cytoplasmic (GPD1)
2. Oleoyl-CoA + Glycerol 3-phosphate => Coenzyme A + LysoPA(18:1(9Z)/0:0); catalyst: Glycerol-3-phosphate acyltransferase (GPAM), glycerol-3-phosphate acyltransferase
3. LysoPA(18:1(9Z)/0:0) + Osbondoyl-CoA => PA(18:1(9Z)/22:5(4Z,7Z,10Z,13Z,16Z)) + Coenzyme A; catalyst: 1-Acyl-sn-glycerol-3-phosphate acyltransferase epsilon (AGPAT5)
4. Cytidine triphosphate + PA(18:1(9Z)/22:5(4Z,7Z,10Z,13Z,16Z)) => Pyrophosphate + CDP-DG(18:1(9Z)/22:5(4Z,7Z,10Z,13Z,16Z)); catalyst: Phosphatidate cytidylyltransferase 2 (CDS2)
5. CDP-DG(18:1(9Z)/22:5(4Z,7Z,10Z,13Z,16Z)) + Glycerol 3-phosphate => PGP(18:1(9Z)/22:5(4Z,7Z,10Z,13Z,16Z)) + Cytidine monophosphate; catalyst: CDP-diacylglycerol--glycerol-3-phosphate 3-phosphatidyltransferase, mitochondrial (PGS1)

## Proteins
Glycerol-3-phosphate dehydrogenase [NAD(+)], cytoplasmic (GPD1, P21695); 1-Acyl-sn-glycerol-3-phosphate acyltransferase epsilon (AGPAT5, Q9NUQ2); Phosphatidate cytidylyltransferase 2 (CDS2, O95674); CDP-diacylglycerol--glycerol-3-phosphate 3-phosphatidyltransferase, mitochondrial (PGS1, Q32NB8); Phosphatidylglycerophosphatase and protein-tyrosine phosphatase 1 (PTPMT1, Q8WUK0); Cardiolipin synthase (CRLS1, Q9UJA2); Glycerol-3-phosphate acyltransferase

## Genes in the diagram
GPAM

## Metabolites
CDP-DG(18:1(9Z)/22:5(4Z,7Z,10Z,13Z,16Z)); Coenzyme A; Cytidine monophosphate; Cytidine triphosphate; Dihydroxyacetone phosphate; Glycerol 3-phosphate; Hydrogen Ion; LysoPA(18:1(9Z)/0:0); NAD; NADH; Oleoyl-CoA; Osbondoyl-CoA; PA(18:1(9Z)/22:5(4Z,7Z,10Z,13Z,16Z)); PG(16:0/16:0); PGP(18:1(9Z)/22:5(4Z,7Z,10Z,13Z,16Z)); Phosphate; Pyrophosphate; Water

## Summary
Cardiolipin (CL) is an important component of the inner mitochondrial membrane where it constitutes about 20% of the total lipid composition. It is essential for the optimal function of numerous enzymes that are involved in mitochondrial energy metabolism (Wikipedia). Cardiolipin biosynthesis occurs mainly in the mitochondria, but there also exists an alternative synthesis route for CDP-diacylglycerol that takes place in the endoplasmic reticulum. This second route may supplement this pathway. All membrane-localized enzymes are coloured dark green in the image. First, dihydroxyacetone phosphate (or glycerone phosphate) from glycolysis is used by the cytosolic enzyme glycerol-3-phosphate dehydrogenase [NAD(+)] to synthesize sn-glycerol 3-phosphate. Second, the mitochondrial outer membrane enzyme glycerol-3-phosphate acyltransferase esterifies an acyl-group to the sn-1 position of sn-glycerol 3-phosphate to form 1-acyl-sn-glycerol 3-phosphate (lysophosphatidic acid or LPA). Third, the enzyme 1-acyl-sn-glycerol-3-phosphate acyltransferase converts LPA into phosphatidic acid (PA or 1,2-diacyl-sn-glycerol 3-phosphate) by esterifying an acyl-group to the sn-2 position of the glycerol backbone. PA is then transferred to the inner mitochondrial membrane to continue cardiolipin synthesis. Fourth, magnesium-dependent phosphatidate cytidylyltransferase catalyzes the conversion of PA into CDP-diacylglycerol. Fifth, CDP-diacylglycerol--glycerol-3-phosphate 3-phosphatidyltransferase synthesizes phosphatidylglycerophosphate (PGP). Sixth, phosphatidylglycerophosphatase and protein-tyrosine phosphatase dephosphorylates PGP to form phosphatidylglycerol (PG). Last, cardiolipin synthase catalyzes the synthesis of cardiolipin by transferring a phosphatidyl group from a second CDP-diacylglycerol to PG. It requires a divalent metal cation cofactor.

## References
PMID 16678169, PMID 21173190, PMID 22409430, PMID 16460752, PMID 24549054, PMID 7772607, PMID 14702039, PMID 17974005